Organism: Drosophila melanogaster
Category: Metabolic

Steps
1. NADH + Dihydroxyacetone phosphate + Hydrogen Ion => NAD + Glycerol 3-phosphate; enzyme: Glycerol-3-phosphate dehydrogenase [NAD(+)], cytoplasmic (Gpdh)
2. Palmityl-CoA + Glycerol 3-phosphate => Coenzyme A + LPA(16:0/0:0); enzyme: BcDNA.GH07066 (mino)
3. Transport: LPA(16:0/0:0) [Mitochondrial Outer Membrane] => LPA(16:0/0:0) [Endoplasmic Reticulum Membrane]
4. Oleoyl-CoA + LPA(16:0/0:0) => Coenzyme A + PA(16:0/18:1(9Z)); enzyme: 1-acyl-sn-glycerol-3-phosphate acyltransferase (Agpat1)
5. PA(16:0/18:1(9Z)) + Water => DG(16:0/18:1(9Z)/0:0) + Phosphate; enzyme: Phosphatidate phosphatase (wun)
6. DG(16:0/18:1(9Z)/0:0) + Docosanoyl-CoA => Coenzyme A + TG(16:0/18:1(9Z)/22:0); enzyme: O-acyltransferase (CG8112)

Linked pathways
Glycolysis via Dihydroxyacetone phosphate

Proteins
Putative phosphatidate phosphatase (wun, Q9V576); BcDNA.GH07066 (mino, Q9Y137); O-acyltransferase (CG8112, Q8MYW9); 1-acyl-sn-glycerol-3-phosphate acyltransferase (Agpat1, Q9VYJ4); Glycerol-3-phosphate dehydrogenase [NAD(+)], cytoplasmic (Gpdh, Q9VML0)

Metabolites
Coenzyme A; DG(16:0/18:1(9Z)/0:0); Dihydroxyacetone phosphate; Docosanoyl-CoA; Glycerol 3-phosphate; Hydrogen Ion; LPA(16:0/0:0); NAD; NADH; Oleoyl-CoA; PA(16:0/18:1(9Z)); Palmityl-CoA; Phosphate; TG(16:0/18:1(9Z)/22:0); Water

Summary
A triglyceride (TG, triacylglycerol, TAG, or triacylglyceride) is an ester derived from glycerol and three fatty acids. Triglycerides are the main constituents of body fat in humans and other animals, as well as vegetable fat (Wikipedia). De novo biosynthesis of triglycerides is also known as the phosphatidic acid pathway. All membrane-localized enzymes are coloured dark green in the image. First, dihydroxyacetone phosphate (or glycerone phosphate) from glycolysis is used by the cytoplasmic enzyme glycerol-3-phosphate dehydrogenase [NAD(+)] to synthesize sn-glycerol 3-phosphate. Second, the mitochondrial outer membrane enzyme glycerol-3-phosphate acyltransferase esterifies an acyl-group to the sn-1 position of sn-glycerol 3-phosphate to form 1-acyl-sn-glycerol 3-phosphate (lysophosphatidic acid or LPA). The next three steps are localized to the endoplasmic reticulum membrane. The enzyme 1-acyl-sn-glycerol-3-phosphate acyltransferase converts LPA into phosphatidic acid (1,2-diacyl-sn-glycerol 3-phosphate) by esterifying an acyl-group to the sn-2 position of the glycerol backbone. Next, phosphatidate phosphatase catalyzes the conversion of phosphatidic acid into diacylglycerol. Last, the enzyme diacylglycerol O-acyltransferase synthesizes triacylglycerol from diacylglycerol and a fatty acyl-CoA.

Pathway: De Novo Triacylglycerol Biosynthesis TG(16:0/18:1(9Z)/22:0) (SMP0095975, PW096998)